One subsystem of AGORA2 Streptococcus agalactiae GB00557, a genome-scale metabolic model of Streptococcus agalactiae GB00557, version 2.01: 19 reactions and 13 genes.

1. beta-fructofuranosidase, EC 3.2.1.26
   H2O + Sucrose 6-phosphate -> D-Fructose + D-Glucose 6-phosphate  (cytosol)

2. glycogen synthase (ADPGlc), EC 2.4.1.21
   ADP alpha-D-glucoside(2-) -> ADP + Glycogen + H+  (cytosol)
   Genes: SAG0329_RS110955

3. glycogen phosphorylase
   Glycogen + phosphate -> D-Glucose 1-phosphate  (cytosol)
   Genes: glgP or SAG0329_RS118405

4. 3 phospho D glyceroyl phosphate alpha D glucose 1 phosphate 6 phosphotransferase
   3-Phospho-D-glyceroyl phosphate + D-Glucose 1-phosphate -> 3-Phospho-D-glycerate + Alpha-D-Glucose 1,6-bisphosphate  (cytosol)
   Genes: WP_000820830.1 or SAG0329_RS120370

5. D Glucose 1 phosphate D glucose 1 phosphate 6 phosphotransferase irreversible
   2 D-Glucose 1-phosphate + H+ -> Alpha-D-Glucose 1,6-bisphosphate + D-glucose  (cytosol)
   Genes: WP_001062640.1

6. Sucrose:sucrose 1F-beta-D-fructosyltransferase
   2 Sucrose <-> 1F-beta-D-Fructosylsucrose + D-glucose  (cytosol)
   Genes: SAG0329_RS115075 or WP_000276178.1

7. Maltodextrin phosphorylase (maltopentaose), EC 2.4.1.1
   maltopentaose + phosphate <-> D-Glucose 1-phosphate + Maltotetraose  (cytosol)
   Genes: SAG0329_RS118405 or glgP

8. Maltodextrin phosphorylase (maltohexaose), EC 2.4.1.1
   Maltohexaose + phosphate <-> D-Glucose 1-phosphate + maltopentaose  (cytosol)
   Genes: SAG0329_RS118405 or glgP

9. Maltodextrin phosphorylase (maltoheptaose), EC 2.4.1.1
   maltoheptaose + phosphate <-> D-Glucose 1-phosphate + Maltohexaose  (cytosol)
   Genes: SAG0329_RS118405 or glgP

10. Amylomaltase (maltohexaose), EC 2.4.1.25
   Maltose + Maltohexaose -> D-glucose + maltoheptaose  (cytosol)
   Genes: SAG0329_RS118400

11. Amylomaltase (maltopentaose), EC 2.4.1.25
   Maltose + maltopentaose -> D-glucose + Maltohexaose  (cytosol)
   Genes: SAG0329_RS118400

12. Amylomaltase (maltotetraose), EC 2.4.1.25
   Maltose + Maltotetraose -> D-glucose + maltopentaose  (cytosol)
   Genes: SAG0329_RS118400

13. maltose-6-phosphate hydrolase, EC 3.2.1.122
   H2O + Maltose 6-phosphate -> D-Glucose 6-phosphate + D-glucose  (cytosol)

14. Maltodextrin Glucosidase (Maltotriose), EC 3.2.1.20
   H2O + maltotriose -> D-glucose + Maltose  (cytosol)

15. Amylomaltase (maltotriose), EC 2.4.1.25
   Maltose + maltotriose -> D-glucose + Maltotetraose  (cytosol)
   Genes: SAG0329_RS118400

16. maltose O-acetyltransferase, EC 2.3.1.79
   Acetyl-CoA + Maltose <-> Acetyl-maltose + CoA  (cytosol)
   Genes: SAG0329_RS120035

17. pullulane hydrolysis by alpha-1,6 pullulanase and alpha-amylase, EC 3.2.1.41
   399 H2O + pullulan (n=1200 repeat units, alpha-1,4 and alph-1,6 bounds) -> 400 maltotriose  (extracellular space)

18. trehalose-6-phosphate hydrolase, EC 3.2.1.93
   H2O + alpha,alpha-Trehalose 6-phosphate -> D-Glucose 6-phosphate + D-glucose  (cytosol)
   Genes: SAG0329_RS112505

19. Alpha, Alpha-Trehalase, EC 3.2.1.28
   H2O + Trehalose -> 2 D-glucose  (cytosol)
   Genes: WP_000966715.1 or SAG0329_RS118690

Subsystem: Starch and sucrose metabolism